Peptidoglycan biosynthesis in Bacteroidales bacterium UBA3289
Subsystem of 1950477.0 (lanl/friendlyNets), a genome-scale metabolic model of Bacteroidales bacterium UBA3289. It holds 6 reactions and 7 genes.
The model file names no subsystems; reactions are grouped by the subsystem or pathway that their identifiers have in BiGG, VMH, KEGG or MetaCyc, so a group may be only a fragment of its pathway.

reaction | equation | compartment | EC | gene rule | PMID
rxn03407_c0: Undecaprenyl-diphospho-N-acetylmuramoyl-(N-acetylglucosamine)-L-alanyl-gamma-D-glutamyl-L-lysyl-D-alanyl-D-alanine:ammonia ligase (ADP-forming) | Undecaprenyl-diphospho-N-acetylmuramoyl-(N-acetylglucosamine)-L-alanyl-gamma-D-glutamyl-L-lysyl-D-alanyl-D-alanine + ATP + NH3 -> Undecaprenyl-diphospho-N-acetylmuramoyl-(N-acetylglucosamine)-L-alanyl-D-isoglutaminyl-L-lysyl-D-alanyl-D-alanine + ADP + Phosphate + H+ | cytosol | 6.3.5.- | MDA3823740.1 | -
rxn03141_c0: UDP-N-acetylmuramoyl-L-alanyl-D-glutamyl-L-lysine:alanyl-D-alanine | Ala-Ala + UDP-N-acetylmuramoyl-L-alanyl-gamma-D-glutamyl-L-lysine + ATP -> ADP + Phosphate + H+ + UDPMurAc(oyl-L-Ala-D-gamma-Glu-L-Lys-D-Ala-D-Ala) | cytosol | 6.3.2.10 | MDA3823062.1 or MDA3821583.1 or MDA3823487.1 | -
rxn03903_c0: UDPMurAc(oyl-L-Ala-D-gamma-Glu-L-Lys-D-Ala-D-Ala):undecaprenyl-phosphate phospho-N-acetylmuramoyl-pentapeptide-transferase | Undecaprenylphosphate + UDPMurAc(oyl-L-Ala-D-gamma-Glu-L-Lys-D-Ala-D-Ala) <-> MurAc(oyl-L-Ala-D-gamma-Glu-L-Lys-D-Ala-D-Ala)-diphospho- undecaprenol + UMP | cytosol | 2.7.8.13 | MDA3821582.1 or MDA3823564.1 | -
rxn03904_c0: UDP-N-acetylmuramoyl-L-alanyl-gamma-D-glutamyl-meso-2,6-diaminopimeloyl-D-alanyl-D-alanine:undecaprenyl-phosphate phospho-N-acetylmuramoyl-pentapeptide-transferase | UDP-N-acetylmuramoyl-L-alanyl-D-glutamyl-6-carboxy-L-lysyl-D-alanyl- D-alanine + Undecaprenylphosphate <-> Undecaprenyl-diphospho-N-acetylmuramoyl-L-alanyl-D-glutamyl-meso-2-6-diaminopimeloyl-D-alanyl-D-alanine + UMP | cytosol | 2.7.8.13 | MDA3821582.1 or MDA3823564.1 | -
rxn03408_c0: UDP-N-acetyl-D-glucosamine:undecaprenyl-diphospho-N-acetylmuramoyl-L-alanyl-gamma-D-glutamyl-meso-2,6-diaminopimeloyl-D-alanyl-D-alanine 4-beta-N-acetylglucosaminlytransferase | UDP-N-acetylglucosamine + Undecaprenyl-diphospho-N-acetylmuramoyl-L-alanyl-D-glutamyl-meso-2-6-diaminopimeloyl-D-alanyl-D-alanine -> UDP + Undecaprenyl-diphospho-N-acetylmuramoyl--N-acetylglucosamine-L-ala-D-glu-meso-2-6-diaminopimeloyl-D-ala-D-ala | cytosol | 2.4.1.227 | - | -
rxn03901_c0: Undecaprenyl-diphosphate phosphohydrolase | H2O + Bactoprenyl diphosphate -> Phosphate + 2 H+ + Undecaprenylphosphate | cytosol | 3.6.1.27 | MDA3822940.1 | -